KBase model GCF_000011545.1: One carbon pool by folate
Organism: Burkholderia pseudomallei K96243
7 reactions and 5 genes.
The model file names no subsystems; reactions are grouped by the subsystem or pathway that their identifiers have in BiGG, VMH, KEGG or MetaCyc, so a group may be only a fragment of its pathway.

reaction | equation | compartment | EC | gene rule | PMID
5-methyltetrahydrofolate:NADP+ oxidoreductase | NADP + 5-Methyltetrahydrofolate <=> NADPH + H+ + 5-10-Methylenetetrahydrofolate | cytosol | 1.5.1.20 | BPSL3288 | -
5,10-methylenetetrahydrofolate:NADP+ oxidoreductase | NADP + 5-10-Methylenetetrahydrofolate <=> NADPH + 5-10-Methenyltetrahydrofolate | cytosol | 1.5.1.5 | BPSL2304 | -
5,10-Methenyltetrahydrofolate 5-hydrolase(decyclizing) | H2O + 5-10-Methenyltetrahydrofolate <=> H+ + 10-Formyltetrahydrofolate | cytosol | 3.5.4.9 | BPSL2304 | -
5-methyltetrahydrofolate:NAD+ oxidoreductase | NAD + 5-Methyltetrahydrofolate <=> NADH + H+ + 5-10-Methylenetetrahydrofolate | cytosol | 1.5.1.20 | BPSL3288 | -
5-Formyltetrahydrofolate cyclo-ligase (ADP-forming) | ATP + 5-Formyltetrahydrofolate => ADP + Phosphate + 5-10-Methenyltetrahydrofolate | cytosol | 6.3.3.2 | BPSL0261 | -
5,6,7,8-Tetrahydrofolate:NADP+ oxidoreductase | NADP + Tetrahydrofolate <=> NADPH + H+ + Dihydrofolate | cytosol | 1.5.1.3 | BPSS0039 or BPSL2476 | -
Dihydrofolate:NADP+ oxidoreductase | NADP + Dihydrofolate <=> NADPH + H+ + Folate | cytosol | 1.5.1.3 | BPSS0039 or BPSL2476 | -

Genes: BPSL3288, BPSL2304, BPSL0261, BPSS0039, BPSL2476